Reactions with no subsystem in Komagataella phaffii GS115 (part 22 of 115)
Subsystem of modelPP_PH20 (edkerk/pcSecYeastSpecies), a genome-scale metabolic model of Komagataella phaffii GS115. It holds 18090 reactions and 849 genes.

4187. dummyER_DSB_PDI_II_PDI1_ERV2_Ero1p_complex Formation of folding complex with Kar2ATP and disulfide bond formation
   0.0113053 PDI-ox + dummyER_Kar2ATPcplx -> 0.0113053 PDI + dummyER_DSB  (endoplasmic reticulum)

4188. PAS chr1-1 0172 DSB ERAD sec Dsk2p Rad23p Uba1p complex
   PAS_chr1-1_0172_DSB_misf_G6 -> PAS_chr1-1_0172_misfolding  (cytoplasm)

4189. PAS_chr1-1_0172_degradation_misfolding_c
   PAS_chr1-1_0172_misfolding -> PAS_chr1-1_0172_subunit  (cytoplasm)

4190. r_PAS_chr1-1_0172_subunit_degradation
   149 H2O + 149 ATP + PAS_chr1-1_0172_subunit -> 149 H+ + 149 Phosphate + 6 L-Glutamine + 12 L-Glutamate + 149 ADP + 4 L-Methionine + 6 L-Serine + 7 L-Alanine + 7 L-Aspartate + 4 Glycine + 5 L-Asparagine + 9 L-Arginine + 2 L-Tryptophan + L-Phenylalanine + 11 L-Lysine + 6 L-Tyrosine + 3 L-Threonine + 4 L-Cysteine + 12 L-Leucine + 4 L-Histidine + 4 L-Valine + 4 L-Proline + 5 L-Isoleucine  (cytoplasm)

4191. PAS_chr1-1_0172_DSB Mature
   PAS_chr1-1_0172_DSB -> PAS_chr1-1_0172_DSB_mature  (Golgi)

4192. PAS_chr1-1_0191 folding into m
   PAS_chr1-1_0191_peptide -> PAS_chr1-1_0191_folding  (mitochondrion)

4193. ATPS3m_no_1_fwd_complex_formation
   PAS_chr3_0576_folding [mitochondrion] + PAS_chr3_0460_folding [mitochondrion] + PAS_chr1-4_0465_folding [mitochondrion] + PAS_chr3_0819_folding [mitochondrion] + PAS_chr2-2_0165_folding [mitochondrion] + PAS_chr1-1_0315_folding [mitochondrion] + PAS_chr1-1_0191_folding [mitochondrion] + 2 PAS_chr1-4_0445_folding [mitochondrion] + PAS_chr2-1_0751_folding [mitochondrion] + PAS_chr3_0059_folding [mitochondrion] + PAS_chr4_0892_folding [mitochondrion] + PAS_chr2-2_0119_folding [mitochondrion] + PAS_chr1-1_0484_folding [mitochondrion] + PAS_chr2-1_0612_folding [cytoplasm] -> ATPS3m_no_1_fwd_complex [cytoplasm]

4194. PAS_chr1-1_0191 Misfolding
   PAS_chr1-1_0191_folding -> PAS_chr1-1_0191_misfolding  (mitochondrion)

4195. PAS_chr1-1_0191 Misfolding
   PAS_chr1-1_0191_misfolding -> PAS_chr1-1_0191_subunit  (mitochondrion)

4196. PAS_chr1-1_0200 folding into m
   PAS_chr1-1_0200_peptide -> PAS_chr1-1_0200_folding  (mitochondrion)

4197. PAS_chr1-1_0200 Misfolding
   PAS_chr1-1_0200_folding -> PAS_chr1-1_0200_misfolding  (mitochondrion)

4198. PAS_chr1-1_0200 Misfolding
   PAS_chr1-1_0200_misfolding -> PAS_chr1-1_0200_subunit  (mitochondrion)

4199. PAS_chr1-1_0202 folding into m
   PAS_chr1-1_0202_peptide -> PAS_chr1-1_0202_folding  (mitochondrion)

4200. PAS_chr1-1_0202 Misfolding
   PAS_chr1-1_0202_folding -> PAS_chr1-1_0202_misfolding  (mitochondrion)

4201. PAS_chr1-1_0202 Misfolding
   PAS_chr1-1_0202_misfolding -> PAS_chr1-1_0202_subunit  (mitochondrion)

4202. PAS_chr1-1_0203_degradation_misfolding_c
   PAS_chr1-1_0203_misfolding -> PAS_chr1-1_0203_subunit  (cytoplasm)

4203. r_PAS_chr1-1_0203_subunit_degradation
   770 H2O + 770 ATP + PAS_chr1-1_0203_subunit -> 770 H+ + 770 Phosphate + 14 L-Glutamine + 25 L-Glutamate + 770 ADP + 15 L-Methionine + 52 L-Serine + 50 L-Alanine + 23 L-Aspartate + 48 Glycine + 16 L-Asparagine + 20 L-Arginine + 13 L-Tryptophan + 44 L-Phenylalanine + 26 L-Lysine + 20 L-Tyrosine + 38 L-Threonine + 7 L-Cysteine + 60 L-Leucine + 8 L-Histidine + 49 L-Valine + 22 L-Proline + 44 L-Isoleucine  (cytoplasm)

4204. PAS chr1-1 0203 M8 GLNG Golgi N linked glycosylation I sec Och1p complex
   GDP-D-mannose + PAS_chr1-1_0203_M8 -> GDP + PAS_chr1-1_0203_M8_GNG_G1  (Golgi)

4205. PAS chr1-1 0203 M8 GLNG Golgi N linked glycosylation II sec MPOLI complex
   1.8 GDP-D-mannose + PAS_chr1-1_0203_M8_GNG_G1 -> 1.8 GDP + PAS_chr1-1_0203_M8_GNG_G2  (Golgi)

4206. PAS chr1-1 0203 M8 GLNG Golgi N linked glycosylation III sec MPoLII complex
   6 GDP-D-mannose + PAS_chr1-1_0203_M8_GNG_G2 -> 6 GDP + PAS_chr1-1_0203_M8_GNG_G3  (Golgi)

4207. PAS chr1-1 0203 M8 GLNG Golgi N linked glycosylation II sec Mnn2pA complex
   0.2 GDP-D-mannose + PAS_chr1-1_0203_M8_GNG_G3 -> 0.2 GDP + PAS_chr1-1_0203_M8_GNG_G4  (Golgi)

4208. PAS_chr1-1_0203_M8_GNG_G4 Mature
   PAS_chr1-1_0203_M8_GNG_G4 -> PAS_chr1-1_0203_M8_GNG_G4_mature  (Golgi)

4209. PAS chr1-1 0203 M8 GLNG Golgi N linked glycosylation II sec Mnn2pB complex
   0.2 GDP-D-mannose + PAS_chr1-1_0203_M8_GNG_G3 -> 0.2 GDP + PAS_chr1-1_0203_M8_GNG_G4  (Golgi)

4210. PAS chr1-1 0203 M8 GLNG Golgi N linked glycosylation II sec Mnn2pC complex
   0.2 GDP-D-mannose + PAS_chr1-1_0203_M8_GNG_G3 -> 0.2 GDP + PAS_chr1-1_0203_M8_GNG_G4  (Golgi)

4211. PAS_chr1-1_0212 folding into m
   PAS_chr1-1_0212_peptide -> PAS_chr1-1_0212_folding  (mitochondrion)

4212. PAS_chr1-1_0212 Misfolding
   PAS_chr1-1_0212_folding -> PAS_chr1-1_0212_misfolding  (mitochondrion)

4213. PAS_chr1-1_0212 Misfolding
   PAS_chr1-1_0212_misfolding -> PAS_chr1-1_0212_subunit  (mitochondrion)

4214. PAS chr1-1 0215 ERAD misfold sec Kar2p complex
   20 ATP + 20 H2O + PAS_chr1-1_0215 -> 20 ADP + 20 Phosphate + 20 H+ + PAS_chr1-1_0215_misf  (endoplasmic reticulum)

4215. PAS_chr1-1_0215_ERAD2B
   PAS_chr1-1_0215_misf -> PAS_chr1-1_0215_misf_G1  (endoplasmic reticulum)

4216. PAS_chr1-1_0215_ER no real function3
   PAS_chr1-1_0215_misf_G1 -> PAS_chr1-1_0215_misf_G2  (endoplasmic reticulum)

4217. PAS_chr1-1_0215_ER no real function4
   PAS_chr1-1_0215_misf_G2 -> PAS_chr1-1_0215_misf_G3  (endoplasmic reticulum)

4218. PAS chr1-1 0215 GPImisfoldII
   PAS_chr1-1_0215_misf_G3 -> PAS_chr1-1_0215_misf_G4  (endoplasmic reticulum)

4219. PAS_chr1-1_0215_Survaliancecplx formation of misfoled protein_Yos9p_Hrd3p_Hrd1p_Usa1p_Der1p
   PAS_chr1-1_0215_misf_G4 -> PAS_chr1-1_0215_misf_G5  (endoplasmic reticulum)

4220. PAS_chr1-1_0215_cycle_accumulation
   PAS_chr1-1_0215_misf -> PAS_chr1-1_0215_misf2  (endoplasmic reticulum)

4221. PAS chr1-1 0215 cycle accumulation sec acc kar2p complex
   200 ATP + 200 H2O + PAS_chr1-1_0215_misf2 -> 200 ADP + 200 Phosphate + 200 H+ + PAS_chr1-1_0215_misfolding_acc  (endoplasmic reticulum)

4222. PAS chr1-1 0215 ERAD sec Dsk2p Rad23p Uba1p complex
   PAS_chr1-1_0215_misf_G6 -> PAS_chr1-1_0215_misfolding  (cytoplasm)

4223. PAS_chr1-1_0215_degradation_misfolding_c
   PAS_chr1-1_0215_misfolding -> PAS_chr1-1_0215_subunit  (cytoplasm)

4224. r_PAS_chr1-1_0215_subunit_degradation
   1019 H2O + 1019 ATP + PAS_chr1-1_0215_subunit -> 1019 H+ + 1019 Phosphate + 27 L-Glutamine + 59 L-Glutamate + 1019 ADP + 13 L-Methionine + 60 L-Serine + 37 L-Alanine + 63 L-Aspartate + 49 Glycine + 40 L-Asparagine + 30 L-Arginine + 17 L-Tryptophan + 43 L-Phenylalanine + 47 L-Lysine + 27 L-Tyrosine + 27 L-Threonine + 6 L-Cysteine + 89 L-Leucine + 23 L-Histidine + 41 L-Valine + 42 L-Proline + 45 L-Isoleucine  (cytoplasm)

4225. PAS_chr1-1_0215_s_COPII_normal_ERGL1A_sec_Sec12p_Sar1p_Sec23p_Sec24p_Erv29p_Bet1p_Bos1p_complex Pre budding complex forming for soluble proteins
   H2O + GTP + PAS_chr1-1_0215 -> Phosphate + H+ + GDP + PAS_chr1-1_0215_COP_coated  (endoplasmic reticulum)

4226. PAS_chr1-1_0215_s_COPII_normal_ERGL1A_sec_Sec12p_Sar1p_Shl23p_Lst1p_Erv29p_Bet1p_Bos1p_complex Pre budding complex forming for soluble proteins
   H2O + GTP + PAS_chr1-1_0215 -> Phosphate + H+ + GDP + PAS_chr1-1_0215_COP_coated  (endoplasmic reticulum)

4227. PAS_chr1-1_0215 Mature
   PAS_chr1-1_0215 -> PAS_chr1-1_0215_mature  (Golgi)

4228. PAS_chr1-1_0220_degradation_misfolding_c
   PAS_chr1-1_0220_misfolding -> PAS_chr1-1_0220_subunit  (cytoplasm)

4229. r_PAS_chr1-1_0220_subunit_degradation
   2102 H2O + 2102 ATP + PAS_chr1-1_0220_subunit -> 2102 H+ + 2102 Phosphate + 51 L-Glutamine + 89 L-Glutamate + 2102 ADP + 30 L-Methionine + 151 L-Serine + 110 L-Alanine + 91 L-Aspartate + 91 Glycine + 73 L-Asparagine + 78 L-Arginine + 24 L-Tryptophan + 89 L-Phenylalanine + 85 L-Lysine + 61 L-Tyrosine + 84 L-Threonine + 14 L-Cysteine + 182 L-Leucine + 16 L-Histidine + 110 L-Valine + 57 L-Proline + 132 L-Isoleucine  (cytoplasm)

4230. PAS chr1-1 0220 OG M1 M8 GLNG Golgi N linked glycosylation I sec Och1p complex
   3 GDP-D-mannose + PAS_chr1-1_0220_OG_M1_M8 -> 3 GDP + PAS_chr1-1_0220_OG_M1_M8_GNG_G1  (Golgi)

4231. PAS chr1-1 0220 OG M1 M8 GLNG Golgi N linked glycosylation II sec MPOLI complex
   5.4 GDP-D-mannose + PAS_chr1-1_0220_OG_M1_M8_GNG_G1 -> 5.4 GDP + PAS_chr1-1_0220_OG_M1_M8_GNG_G2  (Golgi)

4232. PAS chr1-1 0220 OG M1 M8 GLNG Golgi N linked glycosylation III sec MPoLII complex
   18 GDP-D-mannose + PAS_chr1-1_0220_OG_M1_M8_GNG_G2 -> 18 GDP + PAS_chr1-1_0220_OG_M1_M8_GNG_G3  (Golgi)

4233. PAS chr1-1 0220 OG M1 M8 GLNG Golgi N linked glycosylation II sec Mnn2pA complex
   0.6 GDP-D-mannose + PAS_chr1-1_0220_OG_M1_M8_GNG_G3 -> 0.6 GDP + PAS_chr1-1_0220_OG_M1_M8_GNG_G4  (Golgi)

4234. PAS chr1-1 0220 OG M1 M8 GNG G4 GLOG Golgi O linked manosylation I sec KTR complex
   2 GDP-D-mannose + PAS_chr1-1_0220_OG_M1_M8_GNG_G4 -> 2 GDP + PAS_chr1-1_0220_OG_M1_M8_GNG_G4_GOG_G1  (Golgi)

4235. PAS_chr1-1_0220_OG_M1_M8_GNG_G4_GOG_G1 Mature
   PAS_chr1-1_0220_OG_M1_M8_GNG_G4_GOG_G1 -> PAS_chr1-1_0220_OG_M1_M8_GNG_G4_GOG_G1_mature  (Golgi)

4236. PAS chr1-1 0220 OG M1 M8 GLNG Golgi N linked glycosylation II sec Mnn2pB complex
   0.6 GDP-D-mannose + PAS_chr1-1_0220_OG_M1_M8_GNG_G3 -> 0.6 GDP + PAS_chr1-1_0220_OG_M1_M8_GNG_G4  (Golgi)

4237. PAS chr1-1 0220 OG M1 M8 GLNG Golgi N linked glycosylation II sec Mnn2pC complex
   0.6 GDP-D-mannose + PAS_chr1-1_0220_OG_M1_M8_GNG_G3 -> 0.6 GDP + PAS_chr1-1_0220_OG_M1_M8_GNG_G4  (Golgi)

4238. PAS_chr1-1_0221 folding into vm
   PAS_chr1-1_0221_peptide -> PAS_chr1-1_0221_folding  (vacuolar membrane)

4239. PAS_chr1-1_0221 Misfolding
   PAS_chr1-1_0221_folding -> PAS_chr1-1_0221_misfolding  (vacuolar membrane)

4240. PAS_chr1-1_0221 Misfolding
   PAS_chr1-1_0221_misfolding -> PAS_chr1-1_0221_subunit  (vacuolar membrane)

4241. PAS_chr1-1_0233 folding into m
   PAS_chr1-1_0233_peptide -> PAS_chr1-1_0233_folding  (mitochondrion)

4242. PAS_chr1-1_0233 Misfolding
   PAS_chr1-1_0233_folding -> PAS_chr1-1_0233_misfolding  (mitochondrion)

4243. PAS_chr1-1_0233 Misfolding
   PAS_chr1-1_0233_misfolding -> PAS_chr1-1_0233_subunit  (mitochondrion)

4244. PAS_chr1-1_0241 folding into m
   PAS_chr1-1_0241_peptide -> PAS_chr1-1_0241_folding  (mitochondrion)

4245. PAS_chr1-1_0241 Misfolding
   PAS_chr1-1_0241_folding -> PAS_chr1-1_0241_misfolding  (mitochondrion)

4246. PAS_chr1-1_0241 Misfolding
   PAS_chr1-1_0241_misfolding -> PAS_chr1-1_0241_subunit  (mitochondrion)

4247. PAS_chr1-1_0243 folding into m
   PAS_chr1-1_0243_peptide -> PAS_chr1-1_0243_folding  (mitochondrion)

4248. PAS_chr1-1_0243 Misfolding
   PAS_chr1-1_0243_folding -> PAS_chr1-1_0243_misfolding  (mitochondrion)

4249. PAS_chr1-1_0243 Misfolding
   PAS_chr1-1_0243_misfolding -> PAS_chr1-1_0243_subunit  (mitochondrion)

4250. PAS_chr1-1_0259 folding into n
   PAS_chr1-1_0259_peptide -> PAS_chr1-1_0259_folding  (nucleus)

4251. RNA_no_1_fwd_complex_formation
   PAS_chr3_0942_folding [nucleus] + PAS_chr1-1_0259_folding [nucleus] + PAS_chr3_0568_folding [nucleus] + PAS_chr3_0651_folding [nucleus] + PAS_chr3_0574_folding [nucleus] + PAS_chr2-2_0431_folding [nucleus] + PAS_chr2-2_0387_folding [nucleus] + PAS_chr2-1_0125_folding [nucleus] + PAS_chr2-1_0554_folding [nucleus] + PAS_chr4_0826_folding [cytoplasm] + PAS_chr1-4_0324_folding [nucleus] + PAS_chr4_0925_folding [cytoplasm] + PAS_chr4_0697_folding [nucleus] + PAS_chr4_0302_folding [nucleus] + PAS_chr4_0239_folding [nucleus] + PAS_chr1-4_0645_folding [nucleus] + PAS_chr4_0735_folding [nucleus] -> RNA_no_1_fwd_complex [cytoplasm]

4252. PAS_chr1-1_0259 Misfolding
   PAS_chr1-1_0259_folding -> PAS_chr1-1_0259_misfolding  (nucleus)

4253. PAS_chr1-1_0259 Misfolding
   PAS_chr1-1_0259_misfolding -> PAS_chr1-1_0259_subunit  (nucleus)

4254. PAS_chr1-1_0266 folding into vm
   PAS_chr1-1_0266_peptide -> PAS_chr1-1_0266_folding  (vacuolar membrane)

4255. PAS_chr1-1_0266 Misfolding
   PAS_chr1-1_0266_folding -> PAS_chr1-1_0266_misfolding  (vacuolar membrane)

4256. PAS_chr1-1_0266 Misfolding
   PAS_chr1-1_0266_misfolding -> PAS_chr1-1_0266_subunit  (vacuolar membrane)

4257. PAS chr1-1 0286 ERAD misfold sec Kar2p complex
   19 ATP + 19 H2O + PAS_chr1-1_0286 -> 19 ADP + 19 Phosphate + 19 H+ + PAS_chr1-1_0286_misf  (endoplasmic reticulum)

4258. PAS_chr1-1_0286_ERAD2B
   PAS_chr1-1_0286_misf -> PAS_chr1-1_0286_misf_G1  (endoplasmic reticulum)

4259. PAS_chr1-1_0286_ER no real function3
   PAS_chr1-1_0286_misf_G1 -> PAS_chr1-1_0286_misf_G2  (endoplasmic reticulum)

4260. PAS_chr1-1_0286_ER no real function4
   PAS_chr1-1_0286_misf_G2 -> PAS_chr1-1_0286_misf_G3  (endoplasmic reticulum)

4261. PAS chr1-1 0286 GPImisfoldII
   PAS_chr1-1_0286_misf_G3 -> PAS_chr1-1_0286_misf_G4  (endoplasmic reticulum)

4262. PAS chr1-1 0286 sec Ubc6p Ubc7p Hrd1p Hrd3p Der1p complex
   PAS_chr1-1_0286_misf_G4 -> PAS_chr1-1_0286_misf_G5  (endoplasmic reticulum)

4263. PAS_chr1-1_0286_ERADM2_sec_Ubc6p_Ubc7p_Doa10p_complex
   PAS_chr1-1_0286_misf_G4 -> PAS_chr1-1_0286_misf_G5  (endoplasmic reticulum)

4264. PAS_chr1-1_0286_cycle_accumulation
   PAS_chr1-1_0286_misf -> PAS_chr1-1_0286_misf2  (endoplasmic reticulum)

4265. PAS chr1-1 0286 cycle accumulation sec acc kar2p complex
   190 ATP + 190 H2O + PAS_chr1-1_0286_misf2 -> 190 ADP + 190 Phosphate + 190 H+ + PAS_chr1-1_0286_misfolding_acc  (endoplasmic reticulum)

4266. PAS chr1-1 0286 ERAD sec Dsk2p Rad23p Uba1p complex
   PAS_chr1-1_0286_misf_G6 -> PAS_chr1-1_0286_misfolding  (cytoplasm)

4267. PAS_chr1-1_0286_degradation_misfolding_c
   PAS_chr1-1_0286_misfolding -> PAS_chr1-1_0286_subunit  (cytoplasm)

4268. r_PAS_chr1-1_0286_subunit_degradation
   936 H2O + 936 ATP + PAS_chr1-1_0286_subunit -> 936 H+ + 936 Phosphate + 20 L-Glutamine + 31 L-Glutamate + 936 ADP + 9 L-Methionine + 49 L-Serine + 28 L-Alanine + 28 L-Aspartate + 54 Glycine + 29 L-Asparagine + 25 L-Arginine + 18 L-Tryptophan + 63 L-Phenylalanine + 45 L-Lysine + 41 L-Tyrosine + 29 L-Threonine + 7 L-Cysteine + 77 L-Leucine + 24 L-Histidine + 61 L-Valine + 33 L-Proline + 50 L-Isoleucine  (cytoplasm)

4269. PAS_chr1-1_0286_COPII_TransM_ERGL1B_sec_Sec12p_Sar1p_Sec23p_Sec24p_Bet1p_Bos1p_complex Pre budding complex forming for soluble proteins
   H2O + GTP + PAS_chr1-1_0286 -> Phosphate + H+ + GDP + PAS_chr1-1_0286_COP_coated  (endoplasmic reticulum)

4270. PAS_chr1-1_0286_COPII_TransM_ERGL1B_sec_Sec12p_Sar1p_Shl23p_Lst1p_Bet1p_Bos1p_complex Pre budding complex forming for soluble proteins
   H2O + GTP + PAS_chr1-1_0286 -> Phosphate + H+ + GDP + PAS_chr1-1_0286_COP_coated  (endoplasmic reticulum)

4271. PAS_chr1-1_0286 Mature
   PAS_chr1-1_0286 -> PAS_chr1-1_0286_mature  (Golgi)

4272. PAS_chr1-1_0287_degradation_misfolding_c
   PAS_chr1-1_0287_misfolding -> PAS_chr1-1_0287_subunit  (cytoplasm)

4273. r_PAS_chr1-1_0287_subunit_degradation
   626 H2O + 626 ATP + PAS_chr1-1_0287_subunit -> 626 H+ + 626 Phosphate + 14 L-Glutamine + 16 L-Glutamate + 626 ADP + 15 L-Methionine + 26 L-Serine + 47 L-Alanine + 15 L-Aspartate + 35 Glycine + 20 L-Asparagine + 16 L-Arginine + 9 L-Tryptophan + 27 L-Phenylalanine + 23 L-Lysine + 24 L-Tyrosine + 36 L-Threonine + 13 L-Cysteine + 49 L-Leucine + 6 L-Histidine + 33 L-Valine + 14 L-Proline + 45 L-Isoleucine  (cytoplasm)

4274. PAS chr1-1 0287 M8 GLNG Golgi N linked glycosylation I sec Och1p complex
   2 GDP-D-mannose + PAS_chr1-1_0287_M8 -> 2 GDP + PAS_chr1-1_0287_M8_GNG_G1  (Golgi)

4275. PAS chr1-1 0287 M8 GLNG Golgi N linked glycosylation II sec MPOLI complex
   3.6 GDP-D-mannose + PAS_chr1-1_0287_M8_GNG_G1 -> 3.6 GDP + PAS_chr1-1_0287_M8_GNG_G2  (Golgi)

4276. PAS chr1-1 0287 M8 GLNG Golgi N linked glycosylation III sec MPoLII complex
   12 GDP-D-mannose + PAS_chr1-1_0287_M8_GNG_G2 -> 12 GDP + PAS_chr1-1_0287_M8_GNG_G3  (Golgi)

4277. PAS chr1-1 0287 M8 GLNG Golgi N linked glycosylation II sec Mnn2pA complex
   0.4 GDP-D-mannose + PAS_chr1-1_0287_M8_GNG_G3 -> 0.4 GDP + PAS_chr1-1_0287_M8_GNG_G4  (Golgi)

4278. PAS_chr1-1_0287_M8_GNG_G4 Mature
   PAS_chr1-1_0287_M8_GNG_G4 -> PAS_chr1-1_0287_M8_GNG_G4_mature  (Golgi)

4279. PAS chr1-1 0287 M8 GLNG Golgi N linked glycosylation II sec Mnn2pB complex
   0.4 GDP-D-mannose + PAS_chr1-1_0287_M8_GNG_G3 -> 0.4 GDP + PAS_chr1-1_0287_M8_GNG_G4  (Golgi)

4280. PAS chr1-1 0287 M8 GLNG Golgi N linked glycosylation II sec Mnn2pC complex
   0.4 GDP-D-mannose + PAS_chr1-1_0287_M8_GNG_G3 -> 0.4 GDP + PAS_chr1-1_0287_M8_GNG_G4  (Golgi)

4281. PAS_chr1-1_0315 folding into m
   PAS_chr1-1_0315_peptide -> PAS_chr1-1_0315_folding  (mitochondrion)

4282. PAS_chr1-1_0315 Misfolding
   PAS_chr1-1_0315_folding -> PAS_chr1-1_0315_misfolding  (mitochondrion)

4283. PAS_chr1-1_0315 Misfolding
   PAS_chr1-1_0315_misfolding -> PAS_chr1-1_0315_subunit  (mitochondrion)

4284. PAS_chr1-1_0319 folding into p
   PAS_chr1-1_0319_peptide -> PAS_chr1-1_0319_folding  (peroxisome)

4285. PAS_chr1-1_0319 Misfolding
   PAS_chr1-1_0319_folding -> PAS_chr1-1_0319_misfolding  (peroxisome)

4286. PAS_chr1-1_0319 Misfolding
   PAS_chr1-1_0319_misfolding -> PAS_chr1-1_0319_subunit  (peroxisome)

4287. PAS_chr1-1_0322 folding into m
   PAS_chr1-1_0322_peptide -> PAS_chr1-1_0322_folding  (mitochondrion)

4288. PAS_chr1-1_0322 Misfolding
   PAS_chr1-1_0322_folding -> PAS_chr1-1_0322_misfolding  (mitochondrion)

4289. PAS_chr1-1_0322 Misfolding
   PAS_chr1-1_0322_misfolding -> PAS_chr1-1_0322_subunit  (mitochondrion)

4290. PAS_chr1-1_0341_degradation_misfolding_c
   PAS_chr1-1_0341_misfolding -> PAS_chr1-1_0341_subunit  (cytoplasm)

4291. r_PAS_chr1-1_0341_subunit_degradation
   670 H2O + 670 ATP + PAS_chr1-1_0341_subunit -> 670 H+ + 670 Phosphate + 8 L-Glutamine + 22 L-Glutamate + 670 ADP + 9 L-Methionine + 35 L-Serine + 42 L-Alanine + 12 L-Aspartate + 44 Glycine + 23 L-Asparagine + 17 L-Arginine + 21 L-Tryptophan + 41 L-Phenylalanine + 18 L-Lysine + 20 L-Tyrosine + 32 L-Threonine + 4 L-Cysteine + 48 L-Leucine + 4 L-Histidine + 32 L-Valine + 23 L-Proline + 62 L-Isoleucine  (cytoplasm)

4292. PAS chr1-1 0341 M8 GLNG Golgi N linked glycosylation I sec Och1p complex
   GDP-D-mannose + PAS_chr1-1_0341_M8 -> GDP + PAS_chr1-1_0341_M8_GNG_G1  (Golgi)

4293. PAS chr1-1 0341 M8 GLNG Golgi N linked glycosylation II sec MPOLI complex
   1.8 GDP-D-mannose + PAS_chr1-1_0341_M8_GNG_G1 -> 1.8 GDP + PAS_chr1-1_0341_M8_GNG_G2  (Golgi)

4294. PAS chr1-1 0341 M8 GLNG Golgi N linked glycosylation III sec MPoLII complex
   6 GDP-D-mannose + PAS_chr1-1_0341_M8_GNG_G2 -> 6 GDP + PAS_chr1-1_0341_M8_GNG_G3  (Golgi)

4295. PAS chr1-1 0341 M8 GLNG Golgi N linked glycosylation II sec Mnn2pA complex
   0.2 GDP-D-mannose + PAS_chr1-1_0341_M8_GNG_G3 -> 0.2 GDP + PAS_chr1-1_0341_M8_GNG_G4  (Golgi)

4296. PAS_chr1-1_0341_M8_GNG_G4 Mature
   PAS_chr1-1_0341_M8_GNG_G4 -> PAS_chr1-1_0341_M8_GNG_G4_mature  (Golgi)

4297. PAS chr1-1 0341 M8 GLNG Golgi N linked glycosylation II sec Mnn2pB complex
   0.2 GDP-D-mannose + PAS_chr1-1_0341_M8_GNG_G3 -> 0.2 GDP + PAS_chr1-1_0341_M8_GNG_G4  (Golgi)

4298. PAS chr1-1 0341 M8 GLNG Golgi N linked glycosylation II sec Mnn2pC complex
   0.2 GDP-D-mannose + PAS_chr1-1_0341_M8_GNG_G3 -> 0.2 GDP + PAS_chr1-1_0341_M8_GNG_G4  (Golgi)

4299. PAS chr1-1 0354 ERAD misfold sec Kar2p complex
   13 ATP + 13 H2O + PAS_chr1-1_0354 -> 13 ADP + 13 Phosphate + 13 H+ + PAS_chr1-1_0354_misf  (endoplasmic reticulum)

4300. PAS_chr1-1_0354_ERAD2B
   PAS_chr1-1_0354_misf -> PAS_chr1-1_0354_misf_G1  (endoplasmic reticulum)

4301. PAS_chr1-1_0354_ER no real function3
   PAS_chr1-1_0354_misf_G1 -> PAS_chr1-1_0354_misf_G2  (endoplasmic reticulum)

4302. PAS_chr1-1_0354_ER no real function4
   PAS_chr1-1_0354_misf_G2 -> PAS_chr1-1_0354_misf_G3  (endoplasmic reticulum)

4303. PAS chr1-1 0354 GPImisfoldII
   PAS_chr1-1_0354_misf_G3 -> PAS_chr1-1_0354_misf_G4  (endoplasmic reticulum)

4304. PAS_chr1-1_0354_Survaliancecplx formation of misfoled protein_Yos9p_Hrd3p_Hrd1p_Usa1p_Der1p
   PAS_chr1-1_0354_misf_G4 -> PAS_chr1-1_0354_misf_G5  (endoplasmic reticulum)

4305. PAS_chr1-1_0354_cycle_accumulation
   PAS_chr1-1_0354_misf -> PAS_chr1-1_0354_misf2  (endoplasmic reticulum)

4306. PAS chr1-1 0354 cycle accumulation sec acc kar2p complex
   130 ATP + 130 H2O + PAS_chr1-1_0354_misf2 -> 130 ADP + 130 Phosphate + 130 H+ + PAS_chr1-1_0354_misfolding_acc  (endoplasmic reticulum)

4307. PAS chr1-1 0354 ERAD sec Dsk2p Rad23p Uba1p complex
   PAS_chr1-1_0354_misf_G6 -> PAS_chr1-1_0354_misfolding  (cytoplasm)

4308. PAS_chr1-1_0354_degradation_misfolding_c
   PAS_chr1-1_0354_misfolding -> PAS_chr1-1_0354_subunit  (cytoplasm)

4309. r_PAS_chr1-1_0354_subunit_degradation
   653 H2O + 653 ATP + PAS_chr1-1_0354_subunit -> 653 H+ + 653 Phosphate + 20 L-Glutamine + 22 L-Glutamate + 653 ADP + 18 L-Methionine + 24 L-Serine + 34 L-Alanine + 21 L-Aspartate + 34 Glycine + 19 L-Asparagine + 26 L-Arginine + 15 L-Tryptophan + 30 L-Phenylalanine + 20 L-Lysine + 25 L-Tyrosine + 30 L-Threonine + 14 L-Cysteine + 62 L-Leucine + 7 L-Histidine + 41 L-Valine + 11 L-Proline + 31 L-Isoleucine  (cytoplasm)

4310. PAS_chr1-1_0354_COPII_TransM_ERGL1B_sec_Sec12p_Sar1p_Sec23p_Sec24p_Bet1p_Bos1p_complex Pre budding complex forming for soluble proteins
   H2O + GTP + PAS_chr1-1_0354 -> Phosphate + H+ + GDP + PAS_chr1-1_0354_COP_coated  (endoplasmic reticulum)

4311. PAS_chr1-1_0354_COPII_TransM_ERGL1B_sec_Sec12p_Sar1p_Shl23p_Lst1p_Bet1p_Bos1p_complex Pre budding complex forming for soluble proteins
   H2O + GTP + PAS_chr1-1_0354 -> Phosphate + H+ + GDP + PAS_chr1-1_0354_COP_coated  (endoplasmic reticulum)

4312. PAS_chr1-1_0354 Mature
   PAS_chr1-1_0354 -> PAS_chr1-1_0354_mature  (Golgi)

4313. PAS chr1-1 0358 ERAD misfold sec Kar2p complex
   10 ATP + 10 H2O + PAS_chr1-1_0358 -> 10 ADP + 10 Phosphate + 10 H+ + PAS_chr1-1_0358_misf  (endoplasmic reticulum)

4314. PAS_chr1-1_0358_ERAD2B
   PAS_chr1-1_0358_misf -> PAS_chr1-1_0358_misf_G1  (endoplasmic reticulum)

4315. PAS_chr1-1_0358_ER no real function3
   PAS_chr1-1_0358_misf_G1 -> PAS_chr1-1_0358_misf_G2  (endoplasmic reticulum)

4316. PAS_chr1-1_0358_ER no real function4
   PAS_chr1-1_0358_misf_G2 -> PAS_chr1-1_0358_misf_G3  (endoplasmic reticulum)

4317. PAS chr1-1 0358 GPImisfoldII
   PAS_chr1-1_0358_misf_G3 -> PAS_chr1-1_0358_misf_G4  (endoplasmic reticulum)

4318. PAS chr1-1 0358 sec Ubc6p Ubc7p Hrd1p Hrd3p Der1p complex
   PAS_chr1-1_0358_misf_G4 -> PAS_chr1-1_0358_misf_G5  (endoplasmic reticulum)

4319. PAS_chr1-1_0358_ERADM2_sec_Ubc6p_Ubc7p_Doa10p_complex
   PAS_chr1-1_0358_misf_G4 -> PAS_chr1-1_0358_misf_G5  (endoplasmic reticulum)

4320. PAS_chr1-1_0358_cycle_accumulation
   PAS_chr1-1_0358_misf -> PAS_chr1-1_0358_misf2  (endoplasmic reticulum)

4321. PAS chr1-1 0358 cycle accumulation sec acc kar2p complex
   100 ATP + 100 H2O + PAS_chr1-1_0358_misf2 -> 100 ADP + 100 Phosphate + 100 H+ + PAS_chr1-1_0358_misfolding_acc  (endoplasmic reticulum)

4322. PAS chr1-1 0358 ERAD sec Dsk2p Rad23p Uba1p complex
   PAS_chr1-1_0358_misf_G6 -> PAS_chr1-1_0358_misfolding  (cytoplasm)

4323. PAS_chr1-1_0358_degradation_misfolding_c
   PAS_chr1-1_0358_misfolding -> PAS_chr1-1_0358_subunit  (cytoplasm)

4324. r_PAS_chr1-1_0358_subunit_degradation
   496 H2O + 496 ATP + PAS_chr1-1_0358_subunit -> 496 H+ + 496 Phosphate + 13 L-Glutamine + 19 L-Glutamate + 496 ADP + 12 L-Methionine + 33 L-Serine + 17 L-Alanine + 12 L-Aspartate + 17 Glycine + 13 L-Asparagine + 15 L-Arginine + 12 L-Tryptophan + 31 L-Phenylalanine + 24 L-Lysine + 25 L-Tyrosine + 18 L-Threonine + 4 L-Cysteine + 45 L-Leucine + 11 L-Histidine + 23 L-Valine + 15 L-Proline + 24 L-Isoleucine  (cytoplasm)

4325. PAS_chr1-1_0358_COPII_TransM_ERGL1B_sec_Sec12p_Sar1p_Sec23p_Sec24p_Bet1p_Bos1p_complex Pre budding complex forming for soluble proteins
   H2O + GTP + PAS_chr1-1_0358 -> Phosphate + H+ + GDP + PAS_chr1-1_0358_COP_coated  (endoplasmic reticulum)

4326. PAS_chr1-1_0358_COPII_TransM_ERGL1B_sec_Sec12p_Sar1p_Shl23p_Lst1p_Bet1p_Bos1p_complex Pre budding complex forming for soluble proteins
   H2O + GTP + PAS_chr1-1_0358 -> Phosphate + H+ + GDP + PAS_chr1-1_0358_COP_coated  (endoplasmic reticulum)

4327. PAS_chr1-1_0358 Mature
   PAS_chr1-1_0358 -> PAS_chr1-1_0358_mature  (Golgi)

4328. PAS chr1-1 0391 ERAD misfold sec Kar2p complex
   17 ATP + 17 H2O + PAS_chr1-1_0391 -> 17 ADP + 17 Phosphate + 17 H+ + PAS_chr1-1_0391_misf  (endoplasmic reticulum)

4329. PAS_chr1-1_0391_ERAD2B
   PAS_chr1-1_0391_misf -> PAS_chr1-1_0391_misf_G1  (endoplasmic reticulum)

4330. PAS_chr1-1_0391_ER no real function3
   PAS_chr1-1_0391_misf_G1 -> PAS_chr1-1_0391_misf_G2  (endoplasmic reticulum)

4331. PAS_chr1-1_0391_ER no real function4
   PAS_chr1-1_0391_misf_G2 -> PAS_chr1-1_0391_misf_G3  (endoplasmic reticulum)

4332. PAS chr1-1 0391 GPImisfoldII
   PAS_chr1-1_0391_misf_G3 -> PAS_chr1-1_0391_misf_G4  (endoplasmic reticulum)

4333. PAS_chr1-1_0391_Survaliancecplx formation of misfoled protein_Yos9p_Hrd3p_Hrd1p_Usa1p_Der1p
   PAS_chr1-1_0391_misf_G4 -> PAS_chr1-1_0391_misf_G5  (endoplasmic reticulum)

4334. PAS_chr1-1_0391_cycle_accumulation
   PAS_chr1-1_0391_misf -> PAS_chr1-1_0391_misf2  (endoplasmic reticulum)

4335. PAS chr1-1 0391 cycle accumulation sec acc kar2p complex
   170 ATP + 170 H2O + PAS_chr1-1_0391_misf2 -> 170 ADP + 170 Phosphate + 170 H+ + PAS_chr1-1_0391_misfolding_acc  (endoplasmic reticulum)

4336. PAS chr1-1 0391 ERAD sec Dsk2p Rad23p Uba1p complex
   PAS_chr1-1_0391_misf_G6 -> PAS_chr1-1_0391_misfolding  (cytoplasm)

4337. PAS_chr1-1_0391_degradation_misfolding_c
   PAS_chr1-1_0391_misfolding -> PAS_chr1-1_0391_subunit  (cytoplasm)

4338. r_PAS_chr1-1_0391_subunit_degradation
   856 H2O + 856 ATP + PAS_chr1-1_0391_subunit -> 856 H+ + 856 Phosphate + 24 L-Glutamine + 46 L-Glutamate + 856 ADP + 12 L-Methionine + 39 L-Serine + 48 L-Alanine + 48 L-Aspartate + 32 Glycine + 26 L-Asparagine + 28 L-Arginine + 12 L-Tryptophan + 28 L-Phenylalanine + 61 L-Lysine + 20 L-Tyrosine + 37 L-Threonine + 12 L-Cysteine + 53 L-Leucine + 10 L-Histidine + 47 L-Valine + 36 L-Proline + 41 L-Isoleucine  (cytoplasm)

4339. PAS_chr1-1_0391_s_COPII_normal_ERGL1A_sec_Sec12p_Sar1p_Sec23p_Sec24p_Erv29p_Bet1p_Bos1p_complex Pre budding complex forming for soluble proteins
   H2O + GTP + PAS_chr1-1_0391 -> Phosphate + H+ + GDP + PAS_chr1-1_0391_COP_coated  (endoplasmic reticulum)

4340. PAS_chr1-1_0391_s_COPII_normal_ERGL1A_sec_Sec12p_Sar1p_Shl23p_Lst1p_Erv29p_Bet1p_Bos1p_complex Pre budding complex forming for soluble proteins
   H2O + GTP + PAS_chr1-1_0391 -> Phosphate + H+ + GDP + PAS_chr1-1_0391_COP_coated  (endoplasmic reticulum)

4341. PAS_chr1-1_0391 Mature
   PAS_chr1-1_0391 -> PAS_chr1-1_0391_mature  (Golgi)

4342. PAS_chr1-1_0392 folding into m
   PAS_chr1-1_0392_peptide -> PAS_chr1-1_0392_folding  (mitochondrion)

4343. PAS_chr1-1_0392 Misfolding
   PAS_chr1-1_0392_folding -> PAS_chr1-1_0392_misfolding  (mitochondrion)

4344. PAS_chr1-1_0392 Misfolding
   PAS_chr1-1_0392_misfolding -> PAS_chr1-1_0392_subunit  (mitochondrion)

4345. PAS chr1-1 0393 ERAD misfold sec Kar2p complex
   24 ATP + 24 H2O + PAS_chr1-1_0393 -> 24 ADP + 24 Phosphate + 24 H+ + PAS_chr1-1_0393_misf  (endoplasmic reticulum)

4346. PAS_chr1-1_0393_ERAD2B
   PAS_chr1-1_0393_misf -> PAS_chr1-1_0393_misf_G1  (endoplasmic reticulum)

4347. PAS_chr1-1_0393_ER no real function3
   PAS_chr1-1_0393_misf_G1 -> PAS_chr1-1_0393_misf_G2  (endoplasmic reticulum)

4348. PAS_chr1-1_0393_ER no real function4
   PAS_chr1-1_0393_misf_G2 -> PAS_chr1-1_0393_misf_G3  (endoplasmic reticulum)

4349. PAS chr1-1 0393 GPImisfoldII
   PAS_chr1-1_0393_misf_G3 -> PAS_chr1-1_0393_misf_G4  (endoplasmic reticulum)

4350. PAS_chr1-1_0393_Survaliancecplx formation of misfoled protein_Yos9p_Hrd3p_Hrd1p_Usa1p_Der1p
   PAS_chr1-1_0393_misf_G4 -> PAS_chr1-1_0393_misf_G5  (endoplasmic reticulum)

4351. PAS_chr1-1_0393_cycle_accumulation
   PAS_chr1-1_0393_misf -> PAS_chr1-1_0393_misf2  (endoplasmic reticulum)

4352. PAS chr1-1 0393 cycle accumulation sec acc kar2p complex
   240 ATP + 240 H2O + PAS_chr1-1_0393_misf2 -> 240 ADP + 240 Phosphate + 240 H+ + PAS_chr1-1_0393_misfolding_acc  (endoplasmic reticulum)

4353. PAS chr1-1 0393 ERAD sec Dsk2p Rad23p Uba1p complex
   PAS_chr1-1_0393_misf_G6 -> PAS_chr1-1_0393_misfolding  (cytoplasm)

4354. PAS_chr1-1_0393_degradation_misfolding_c
   PAS_chr1-1_0393_misfolding -> PAS_chr1-1_0393_subunit  (cytoplasm)

4355. r_PAS_chr1-1_0393_subunit_degradation
   1211 H2O + 1211 ATP + PAS_chr1-1_0393_subunit -> 1211 H+ + 1211 Phosphate + 32 L-Glutamine + 70 L-Glutamate + 1211 ADP + 23 L-Methionine + 61 L-Serine + 50 L-Alanine + 51 L-Aspartate + 48 Glycine + 52 L-Asparagine + 41 L-Arginine + 13 L-Tryptophan + 62 L-Phenylalanine + 55 L-Lysine + 49 L-Tyrosine + 41 L-Threonine + 13 L-Cysteine + 84 L-Leucine + 19 L-Histidine + 66 L-Valine + 38 L-Proline + 65 L-Isoleucine  (cytoplasm)

4356. PAS_chr1-1_0393_COPII_TransM_ERGL1B_sec_Sec12p_Sar1p_Sec23p_Sec24p_Bet1p_Bos1p_complex Pre budding complex forming for soluble proteins
   H2O + GTP + PAS_chr1-1_0393 -> Phosphate + H+ + GDP + PAS_chr1-1_0393_COP_coated  (endoplasmic reticulum)

4357. PAS_chr1-1_0393_COPII_TransM_ERGL1B_sec_Sec12p_Sar1p_Shl23p_Lst1p_Bet1p_Bos1p_complex Pre budding complex forming for soluble proteins
   H2O + GTP + PAS_chr1-1_0393 -> Phosphate + H+ + GDP + PAS_chr1-1_0393_COP_coated  (endoplasmic reticulum)

4358. PAS_chr1-1_0393 Mature
   PAS_chr1-1_0393 -> PAS_chr1-1_0393_mature  (Golgi)

4359. PAS_chr1-1_0395_degradation_misfolding_c
   PAS_chr1-1_0395_misfolding -> PAS_chr1-1_0395_subunit  (cytoplasm)

4360. r_PAS_chr1-1_0395_subunit_degradation
   826 H2O + 826 ATP + PAS_chr1-1_0395_subunit -> 826 H+ + 826 Phosphate + 14 L-Glutamine + 44 L-Glutamate + 826 ADP + 12 L-Methionine + 58 L-Serine + 17 L-Alanine + 50 L-Aspartate + 37 Glycine + 43 L-Asparagine + 17 L-Arginine + 16 L-Tryptophan + 32 L-Phenylalanine + 31 L-Lysine + 19 L-Tyrosine + 37 L-Threonine + L-Cysteine + 58 L-Leucine + 18 L-Histidine + 42 L-Valine + 41 L-Proline + 50 L-Isoleucine  (cytoplasm)

4361. PAS chr1-1 0395 M8 GLNG Golgi N linked glycosylation I sec Och1p complex
   GDP-D-mannose + PAS_chr1-1_0395_M8 -> GDP + PAS_chr1-1_0395_M8_GNG_G1  (Golgi)

4362. PAS chr1-1 0395 M8 GLNG Golgi N linked glycosylation II sec MPOLI complex
   1.8 GDP-D-mannose + PAS_chr1-1_0395_M8_GNG_G1 -> 1.8 GDP + PAS_chr1-1_0395_M8_GNG_G2  (Golgi)

4363. PAS chr1-1 0395 M8 GLNG Golgi N linked glycosylation III sec MPoLII complex
   6 GDP-D-mannose + PAS_chr1-1_0395_M8_GNG_G2 -> 6 GDP + PAS_chr1-1_0395_M8_GNG_G3  (Golgi)

4364. PAS chr1-1 0395 M8 GLNG Golgi N linked glycosylation II sec Mnn2pA complex
   0.2 GDP-D-mannose + PAS_chr1-1_0395_M8_GNG_G3 -> 0.2 GDP + PAS_chr1-1_0395_M8_GNG_G4  (Golgi)

4365. PAS_chr1-1_0395_M8_GNG_G4 Mature
   PAS_chr1-1_0395_M8_GNG_G4 -> PAS_chr1-1_0395_M8_GNG_G4_mature  (Golgi)

4366. PAS chr1-1 0395 M8 GLNG Golgi N linked glycosylation II sec Mnn2pB complex
   0.2 GDP-D-mannose + PAS_chr1-1_0395_M8_GNG_G3 -> 0.2 GDP + PAS_chr1-1_0395_M8_GNG_G4  (Golgi)

4367. PAS chr1-1 0395 M8 GLNG Golgi N linked glycosylation II sec Mnn2pC complex
   0.2 GDP-D-mannose + PAS_chr1-1_0395_M8_GNG_G3 -> 0.2 GDP + PAS_chr1-1_0395_M8_GNG_G4  (Golgi)

4368. PAS chr1-1 0401 ERAD misfold sec Kar2p complex
   7 ATP + 7 H2O + PAS_chr1-1_0401 -> 7 ADP + 7 Phosphate + 7 H+ + PAS_chr1-1_0401_misf  (endoplasmic reticulum)

4369. PAS_chr1-1_0401_ERAD2B
   PAS_chr1-1_0401_misf -> PAS_chr1-1_0401_misf_G1  (endoplasmic reticulum)

4370. PAS_chr1-1_0401_ER no real function3
   PAS_chr1-1_0401_misf_G1 -> PAS_chr1-1_0401_misf_G2  (endoplasmic reticulum)

4371. PAS_chr1-1_0401_ER no real function4
   PAS_chr1-1_0401_misf_G2 -> PAS_chr1-1_0401_misf_G3  (endoplasmic reticulum)

4372. PAS chr1-1 0401 GPImisfoldII
   PAS_chr1-1_0401_misf_G3 -> PAS_chr1-1_0401_misf_G4  (endoplasmic reticulum)

4373. PAS_chr1-1_0401_Survaliancecplx formation of misfoled protein_Yos9p_Hrd3p_Hrd1p_Usa1p_Der1p
   PAS_chr1-1_0401_misf_G4 -> PAS_chr1-1_0401_misf_G5  (endoplasmic reticulum)

4374. PAS_chr1-1_0401_cycle_accumulation
   PAS_chr1-1_0401_misf -> PAS_chr1-1_0401_misf2  (endoplasmic reticulum)

4375. PAS chr1-1 0401 cycle accumulation sec acc kar2p complex
   70 ATP + 70 H2O + PAS_chr1-1_0401_misf2 -> 70 ADP + 70 Phosphate + 70 H+ + PAS_chr1-1_0401_misfolding_acc  (endoplasmic reticulum)

4376. PAS chr1-1 0401 ERAD sec Dsk2p Rad23p Uba1p complex
   PAS_chr1-1_0401_misf_G6 -> PAS_chr1-1_0401_misfolding  (cytoplasm)

4377. PAS_chr1-1_0401_degradation_misfolding_c
   PAS_chr1-1_0401_misfolding -> PAS_chr1-1_0401_subunit  (cytoplasm)

4378. r_PAS_chr1-1_0401_subunit_degradation
   357 H2O + 357 ATP + PAS_chr1-1_0401_subunit -> 357 H+ + 357 Phosphate + 6 L-Glutamine + 7 L-Glutamate + 357 ADP + 12 L-Methionine + 13 L-Serine + 23 L-Alanine + 12 L-Aspartate + 23 Glycine + 7 L-Asparagine + 15 L-Arginine + 6 L-Tryptophan + 22 L-Phenylalanine + 17 L-Lysine + 13 L-Tyrosine + 19 L-Threonine + 4 L-Cysteine + 27 L-Leucine + 4 L-Histidine + 18 L-Valine + 15 L-Proline + 13 L-Isoleucine  (cytoplasm)

4379. PAS_chr1-1_0401_COPII_TransM_ERGL1B_sec_Sec12p_Sar1p_Sec23p_Sec24p_Bet1p_Bos1p_complex Pre budding complex forming for soluble proteins
   H2O + GTP + PAS_chr1-1_0401 -> Phosphate + H+ + GDP + PAS_chr1-1_0401_COP_coated  (endoplasmic reticulum)

4380. PAS_chr1-1_0401_COPII_TransM_ERGL1B_sec_Sec12p_Sar1p_Shl23p_Lst1p_Bet1p_Bos1p_complex Pre budding complex forming for soluble proteins
   H2O + GTP + PAS_chr1-1_0401 -> Phosphate + H+ + GDP + PAS_chr1-1_0401_COP_coated  (endoplasmic reticulum)

4381. PAS_chr1-1_0401 Mature
   PAS_chr1-1_0401 -> PAS_chr1-1_0401_mature  (Golgi)

4382. PAS chr1-1 0411 ERAD misfold sec Kar2p complex
   11 ATP + 11 H2O + PAS_chr1-1_0411 -> 11 ADP + 11 Phosphate + 11 H+ + PAS_chr1-1_0411_misf  (endoplasmic reticulum)

4383. PAS_chr1-1_0411_ERAD2B
   PAS_chr1-1_0411_misf -> PAS_chr1-1_0411_misf_G1  (endoplasmic reticulum)

4384. PAS_chr1-1_0411_ER no real function3
   PAS_chr1-1_0411_misf_G1 -> PAS_chr1-1_0411_misf_G2  (endoplasmic reticulum)

4385. PAS_chr1-1_0411_ER no real function4
   PAS_chr1-1_0411_misf_G2 -> PAS_chr1-1_0411_misf_G3  (endoplasmic reticulum)

4386. PAS chr1-1 0411 GPImisfoldII
   PAS_chr1-1_0411_misf_G3 -> PAS_chr1-1_0411_misf_G4  (endoplasmic reticulum)

4387. PAS chr1-1 0411 sec Ubc6p Ubc7p Hrd1p Hrd3p Der1p complex
   PAS_chr1-1_0411_misf_G4 -> PAS_chr1-1_0411_misf_G5  (endoplasmic reticulum)

4388. PAS_chr1-1_0411_ERADM2_sec_Ubc6p_Ubc7p_Doa10p_complex
   PAS_chr1-1_0411_misf_G4 -> PAS_chr1-1_0411_misf_G5  (endoplasmic reticulum)

4389. PAS_chr1-1_0411_cycle_accumulation
   PAS_chr1-1_0411_misf -> PAS_chr1-1_0411_misf2  (endoplasmic reticulum)

4390. PAS chr1-1 0411 cycle accumulation sec acc kar2p complex
   110 ATP + 110 H2O + PAS_chr1-1_0411_misf2 -> 110 ADP + 110 Phosphate + 110 H+ + PAS_chr1-1_0411_misfolding_acc  (endoplasmic reticulum)

4391. PAS chr1-1 0411 ERAD sec Dsk2p Rad23p Uba1p complex
   PAS_chr1-1_0411_misf_G6 -> PAS_chr1-1_0411_misfolding  (cytoplasm)

4392. PAS_chr1-1_0411_degradation_misfolding_c
   PAS_chr1-1_0411_misfolding -> PAS_chr1-1_0411_subunit  (cytoplasm)

4393. r_PAS_chr1-1_0411_subunit_degradation
   543 H2O + 543 ATP + PAS_chr1-1_0411_subunit -> 543 H+ + 543 Phosphate + 13 L-Glutamine + 14 L-Glutamate + 543 ADP + 11 L-Methionine + 24 L-Serine + 12 L-Alanine + 16 L-Aspartate + 33 Glycine + 20 L-Asparagine + 16 L-Arginine + 12 L-Tryptophan + 29 L-Phenylalanine + 20 L-Lysine + 25 L-Tyrosine + 18 L-Threonine + 9 L-Cysteine + 63 L-Leucine + 7 L-Histidine + 26 L-Valine + 17 L-Proline + 34 L-Isoleucine  (cytoplasm)

4394. PAS_chr1-1_0411_COPII_TransM_ERGL1B_sec_Sec12p_Sar1p_Sec23p_Sec24p_Bet1p_Bos1p_complex Pre budding complex forming for soluble proteins
   H2O + GTP + PAS_chr1-1_0411 -> Phosphate + H+ + GDP + PAS_chr1-1_0411_COP_coated  (endoplasmic reticulum)

4395. PAS_chr1-1_0411_COPII_TransM_ERGL1B_sec_Sec12p_Sar1p_Shl23p_Lst1p_Bet1p_Bos1p_complex Pre budding complex forming for soluble proteins
   H2O + GTP + PAS_chr1-1_0411 -> Phosphate + H+ + GDP + PAS_chr1-1_0411_COP_coated  (endoplasmic reticulum)

4396. PAS_chr1-1_0411 Mature
   PAS_chr1-1_0411 -> PAS_chr1-1_0411_mature  (Golgi)

4397. PAS_chr1-1_0418_degradation_misfolding_c
   PAS_chr1-1_0418_misfolding -> PAS_chr1-1_0418_subunit  (cytoplasm)

4398. r_PAS_chr1-1_0418_subunit_degradation
   339 H2O + 339 ATP + PAS_chr1-1_0418_subunit -> 339 H+ + 339 Phosphate + 6 L-Glutamine + 7 L-Glutamate + 339 ADP + 6 L-Methionine + 19 L-Serine + 24 L-Alanine + 9 L-Aspartate + 24 Glycine + 10 L-Asparagine + 4 L-Arginine + 7 L-Tryptophan + 19 L-Phenylalanine + 5 L-Lysine + 10 L-Tyrosine + 23 L-Threonine + 4 L-Cysteine + 27 L-Leucine + 3 L-Histidine + 23 L-Valine + 13 L-Proline + 19 L-Isoleucine  (cytoplasm)

4399. PAS chr1-1 0418 M8 GLNG Golgi N linked glycosylation I sec Och1p complex
   GDP-D-mannose + PAS_chr1-1_0418_M8 -> GDP + PAS_chr1-1_0418_M8_GNG_G1  (Golgi)

4400. PAS chr1-1 0418 M8 GLNG Golgi N linked glycosylation II sec MPOLI complex
   1.8 GDP-D-mannose + PAS_chr1-1_0418_M8_GNG_G1 -> 1.8 GDP + PAS_chr1-1_0418_M8_GNG_G2  (Golgi)

4401. PAS chr1-1 0418 M8 GLNG Golgi N linked glycosylation III sec MPoLII complex
   6 GDP-D-mannose + PAS_chr1-1_0418_M8_GNG_G2 -> 6 GDP + PAS_chr1-1_0418_M8_GNG_G3  (Golgi)

4402. PAS chr1-1 0418 M8 GLNG Golgi N linked glycosylation II sec Mnn2pA complex
   0.2 GDP-D-mannose + PAS_chr1-1_0418_M8_GNG_G3 -> 0.2 GDP + PAS_chr1-1_0418_M8_GNG_G4  (Golgi)

4403. PAS_chr1-1_0418_M8_GNG_G4 Mature
   PAS_chr1-1_0418_M8_GNG_G4 -> PAS_chr1-1_0418_M8_GNG_G4_mature  (Golgi)

4404. PAS chr1-1 0418 M8 GLNG Golgi N linked glycosylation II sec Mnn2pB complex
   0.2 GDP-D-mannose + PAS_chr1-1_0418_M8_GNG_G3 -> 0.2 GDP + PAS_chr1-1_0418_M8_GNG_G4  (Golgi)

4405. PAS chr1-1 0418 M8 GLNG Golgi N linked glycosylation II sec Mnn2pC complex
   0.2 GDP-D-mannose + PAS_chr1-1_0418_M8_GNG_G3 -> 0.2 GDP + PAS_chr1-1_0418_M8_GNG_G4  (Golgi)

4406. PAS_chr1-1_0420_degradation_misfolding_c
   PAS_chr1-1_0420_misfolding -> PAS_chr1-1_0420_subunit  (cytoplasm)

4407. r_PAS_chr1-1_0420_subunit_degradation
   354 H2O + 354 ATP + PAS_chr1-1_0420_subunit -> 354 H+ + 354 Phosphate + 5 L-Glutamine + 9 L-Glutamate + 354 ADP + 6 L-Methionine + 30 L-Serine + 16 L-Alanine + 16 L-Aspartate + 17 Glycine + 8 L-Asparagine + 13 L-Arginine + 3 L-Tryptophan + 27 L-Phenylalanine + 15 L-Lysine + 7 L-Tyrosine + 13 L-Threonine + 5 L-Cysteine + 38 L-Leucine + 7 L-Histidine + 12 L-Valine + 13 L-Proline + 14 L-Isoleucine  (cytoplasm)